Pathway: Biosynthesis of secondary metabolites - Brevundimonas sp. LM2 (part 2 of 3)
KEGG pathway brl01110
Organism: Brevundimonas sp. LM2 (Prokaryotes > Bacteria > Alphaproteobacteria > Brevundimonas)
The steps and any description are KEGG's general ones. This genome's genes are matched to them by orthology.

Ubiquinone biosynthesis, prokaryotes, chorismate (+ polyprenyl-PP) => ubiquinol (module M00117, partly present):
Step 8: 5-Methoxy-2-methyl-3-(all-trans-polyprenyl)benzene-1,4-diol <=> 3-Demethylubiquinol. 5-Methoxy-2-methyl-3-(all-trans-polyprenyl)benzene-1,4-diol + Reduced acceptor + Oxygen <=> 3-Demethylubiquinol + Acceptor + H2O (R12067, EC 1.14.99.60). Catalysed by 3-demethoxyubiquinol 3-hydroxylase: BZG35_17300.
Step 9: 3-Demethylubiquinol <=> Ubiquinol. S-Adenosyl-L-methionine + 3-Demethylubiquinol <=> S-Adenosyl-L-homocysteine + Ubiquinol (R12657, EC 2.1.1.64). Catalysed by 2-polyprenyl-6-hydroxyphenyl methylase / 3-demethylubiquinone-9 3-methyltransferase: BZG35_00610.

Heme biosynthesis, plants and bacteria, glutamate => heme (module M00121, partly present):
Step 1: L-Glutamate <=> L-Glutamyl-tRNA(Glu). tRNA(Glu) + L-Glutamate + ATP <=> L-Glutamyl-tRNA(Glu) + Diphosphate + AMP (R05578, EC 6.1.1.17). Catalysed by glutamyl-tRNA synthetase: BZG35_10515, BZG35_10835.
Step 2: L-Glutamyl-tRNA(Glu) <=> (S)-4-Amino-5-oxopentanoate. Reaction R04109. No gene is listed for this step.
Step 3: (S)-4-Amino-5-oxopentanoate <=> 5-Aminolevulinate. Reaction R02272. No gene is listed for this step.
Step 4: 5-Aminolevulinate <=> Porphobilinogen. 2 5-Aminolevulinate <=> Porphobilinogen + 2 H2O (R00036, EC 4.2.1.24). Catalysed by porphobilinogen synthase: BZG35_09375.
Step 5: Porphobilinogen <=> Hydroxymethylbilane. 4 Porphobilinogen + H2O <=> Hydroxymethylbilane + 4 Ammonia (R00084, EC 2.5.1.61). Catalysed by hydroxymethylbilane synthase: BZG35_01635.
Step 6: Hydroxymethylbilane <=> Uroporphyrinogen III. Hydroxymethylbilane <=> Uroporphyrinogen III + H2O (R03165, EC 4.2.1.75). Catalysed by uroporphyrinogen-III synthase: BZG35_01630.
Step 7: Uroporphyrinogen III <=> Coproporphyrinogen III. Uroporphyrinogen III <=> Coproporphyrinogen III + 4 CO2 (R03197, EC 4.1.1.37). Catalysed by uroporphyrinogen decarboxylase: BZG35_01435.
Step 8: Coproporphyrinogen III <=> Protoporphyrinogen IX. Coproporphyrinogen III + Oxygen <=> Protoporphyrinogen IX + 2 CO2 + 2 H2O (R03220, EC 1.3.3.3). Catalysed by coproporphyrinogen III oxidase: BZG35_06440.
Step 9: Protoporphyrinogen IX => Protoporphyrin. Protoporphyrinogen IX + 3 Acceptor <=> Protoporphyrin + 3 Reduced acceptor (R12605, EC 1.3.99.-). Catalysed by protoporphyrinogen IX oxidase: BZG35_01445.
Step 10: Protoporphyrin <=> Heme. Protoporphyrin + Fe2+ <=> Heme + 2 H+ (R00310, EC 4.98.1.1). Catalysed by protoporphyrin/coproporphyrin ferrochelatase: BZG35_01440.

Siroheme biosynthesis, glutamyl-tRNA => siroheme (module M00846, partly present):
Step 1: L-Glutamyl-tRNA(Glu) <=> (S)-4-Amino-5-oxopentanoate. Reaction R04109. No gene is listed for this step.
Step 2: (S)-4-Amino-5-oxopentanoate <=> 5-Aminolevulinate. Reaction R02272. No gene is listed for this step.
Step 3: 5-Aminolevulinate <=> Porphobilinogen. Reaction R00036 (BZG35_09375), as in step 4 of module M00121.
Step 4: Porphobilinogen <=> Hydroxymethylbilane. Reaction R00084 (BZG35_01635), as in step 5 of module M00121.
Step 5: Hydroxymethylbilane <=> Uroporphyrinogen III. Reaction R03165 (BZG35_01630), as in step 6 of module M00121.
Step 6: Uroporphyrinogen III <=> Precorrin 2. 2 S-Adenosyl-L-methionine + Uroporphyrinogen III <=> 2 S-Adenosyl-L-homocysteine + Precorrin 2 (R03194, EC 2.1.1.107). Catalysed by uroporphyrin-III C-methyltransferase / precorrin-2 dehydrogenase / sirohydrochlorin ferrochelatase: BZG35_07190, BZG35_16865; uroporphyrin-III C-methyltransferase: BZG35_16835.
Step 7: Precorrin 2 <=> Sirohydrochlorin. Precorrin 2 + NAD+ <=> Sirohydrochlorin + NADH + H+ (R03947, EC 1.3.1.76). Catalysed by uroporphyrin-III C-methyltransferase / precorrin-2 dehydrogenase / sirohydrochlorin ferrochelatase: BZG35_07190, BZG35_16865.
Step 8: Sirohydrochlorin <=> Siroheme. Siroheme + 2 H+ <=> Fe2+ + Sirohydrochlorin (R02864, EC 4.99.1.4). Catalysed by uroporphyrin-III C-methyltransferase / precorrin-2 dehydrogenase / sirohydrochlorin ferrochelatase: BZG35_07190, BZG35_16865.

Ornithine-ammonia cycle (module M00978, partly present):
Step 1: Ammonia <=> L-Glutamine. ATP + L-Glutamate + Ammonia <=> ADP + Orthophosphate + L-Glutamine (R00253, EC 6.3.1.2). Catalysed by glutamine synthetase: BZG35_11520.
Step 2: L-Glutamine <=> Carbamoyl phosphate. 2 ATP + L-Glutamine + HCO3- + H2O <=> 2 ADP + Orthophosphate + L-Glutamate + Carbamoyl phosphate (R00575, EC 6.3.5.5). Catalysed by carbamoyl-phosphate synthase large subunit: BZG35_14895; carbamoyl-phosphate synthase small subunit: BZG35_14865.
Step 3: Carbamoyl phosphate <=> L-Citrulline. Carbamoyl phosphate + L-Ornithine <=> Orthophosphate + L-Citrulline (R01398, EC 2.1.3.3). Catalysed by ornithine carbamoyltransferase: BZG35_17455.
Step 4: L-Citrulline <=> N-(L-Arginino)succinate. ATP + L-Citrulline + L-Aspartate <=> AMP + Diphosphate + N-(L-Arginino)succinate (R01954, EC 6.3.4.5). Catalysed by argininosuccinate synthase: BZG35_01885.
Step 5: N-(L-Arginino)succinate <=> L-Arginine. N-(L-Arginino)succinate <=> Fumarate + L-Arginine (R01086, EC 4.3.2.1). Catalysed by argininosuccinate lyase: BZG35_03095.
Step 6: L-Arginine <=> CO2 + Ammonia. Reaction R13308. No gene is listed for this step.

Okenone biosynthesis, bacteria, lycopene => okenone (module M01043, partly present):
Step 1: Lycopene <=> gamma-Carotene. Reaction R05341 (BZG35_08065), as in step 1 of module M01045.
Step 2: gamma-Carotene <=> 1'-Hydroxy-gamma-carotene. gamma-Carotene + H2O <=> 1'-Hydroxy-gamma-carotene (R07516, EC 4.2.1.131). Catalysed by carotenoid 1,2-hydratase: BZG35_15475.
Step 3: 1'-Hydroxy-gamma-carotene <=> 1'-Hydroxy-1',2'-dihydro-beta,psi-caroten-4'-one. Reaction R12752. No gene is listed for this step.
Step 4: 1'-Hydroxy-1',2'-dihydro-beta,psi-caroten-4'-one <=> Thiothece-474. 1'-Hydroxy-1',2'-dihydro-beta,psi-caroten-4'-one + S-Adenosyl-L-methionine <=> Thiothece-474 + S-Adenosyl-L-homocysteine (R12753, EC 2.1.1.210). Catalysed by demethylspheroidene O-methyltransferase: BZG35_15465.
Step 5: Thiothece-474 <=> Okenone. Reaction R07849. No gene is listed for this step.

Lutein biosynthesis, plants, lycopene => lutein (module M01040, partly present):
Step 1: Lycopene <=> delta-Carotene. Reaction R06963. No gene is listed for this step.
Step 2: delta-Carotene <=> alpha-Carotene (R06962, EC 5.5.1.19). Catalysed by lycopene beta-cyclase: BZG35_08065.
Step 3: alpha-Carotene <=> Zeinoxanthin. alpha-Carotene + 2 Reduced ferredoxin + H+ + Oxygen <=> Zeinoxanthin + 2 Oxidized ferredoxin + H2O (R07530, EC 1.14.15.24). Catalysed by beta-carotene 3-hydroxylase: BZG35_08085.
Step 4: Zeinoxanthin <=> Lutein. Reaction R07531. No gene is listed for this step.

Further reactions:
- Delta7-Avenasterol <=> 5-Dehydroavenasterol. Delta7-Avenasterol + 2 Ferrocytochrome b5 + Oxygen + 2 H+ <=> 5-Dehydroavenasterol + 2 Ferricytochrome b5 + 2 H2O (R07486, EC 1.14.19.20). Catalysed by Delta7-sterol 5-desaturase: BZG35_11195.
- Episterol <=> 5-Dehydroepisterol. Episterol + 2 Ferrocytochrome b5 + Oxygen + 2 H+ <=> 5-Dehydroepisterol + 2 Ferricytochrome b5 + 2 H2O (R07491, EC 1.14.19.20). Catalysed by Delta7-sterol 5-desaturase: BZG35_11195.
- Acetyl-CoA <=> Acetoacetyl-CoA. 2 Acetyl-CoA <=> CoA + Acetoacetyl-CoA (R00238, EC 2.3.1.9). Catalysed by acetyl-CoA C-acetyltransferase: BZG35_03060, BZG35_12955, BZG35_16000, BZG35_16135.
- trans-Anhydromevalonate 5-phosphate <=> Isopentenyl phosphate. trans-Anhydromevalonate 5-phosphate <=> Isopentenyl phosphate + CO2 (R12895, EC 4.1.1.126). Catalysed by flavin prenyltransferase: BZG35_13385.
- 2-Phosphoglycolate <=> Glycolate. 2-Phosphoglycolate + H2O <=> Glycolate + Orthophosphate (R01334, EC 3.1.3.18). Catalysed by phosphoglycolate phosphatase: BZG35_07035, BZG35_12800.
- Hydrogen peroxide <=> Oxygen. 2 Hydrogen peroxide <=> Oxygen + 2 H2O (R00009, EC 1.11.1.6). Catalysed by catalase: BZG35_06200.
- Glycine <=> L-Serine. 5,10-Methylenetetrahydrofolate + Glycine + H2O <=> Tetrahydrofolate + L-Serine (R00945, EC 2.1.2.1). Catalysed by glycine hydroxymethyltransferase: glyA (BZG35_10430).
- Hydroxypyruvate <=> D-Glycerate. D-Glycerate + NAD+ <=> Hydroxypyruvate + NADH + H+ (R01388, EC 1.1.1.26). Catalysed by glyoxylate reductase: BZG35_02895.
- Glycine <=> Ammonia. Glycine + Tetrahydrofolate + NAD+ <=> 5,10-Methylenetetrahydrofolate + Ammonia + CO2 + NADH + H+ (R01221, EC 1.4.1.27). Catalysed by glycine cleavage system P protein (glycine dehydrogenase) subunit 1: BZG35_13485; glycine cleavage system P protein (glycine dehydrogenase) subunit 2: BZG35_13480; dihydrolipoyl dehydrogenase: BZG35_02435, BZG35_09885, BZG35_17475; glycine cleavage system T protein (aminomethyltransferase): BZG35_13495; glycine cleavage system H protein: BZG35_13490.
- Demethylmenaquinol <=> Menaquinol. Demethylmenaquinol + S-Adenosyl-L-methionine <=> Menaquinol + S-Adenosyl-L-homocysteine (R09736, EC 2.1.1.163). Catalysed by demethylmenaquinone methyltransferase / 2-methoxy-6-polyprenyl-1,4-benzoquinol methylase: BZG35_03605.
- D-Fructose 6-phosphate <=> D-Mannose 6-phosphate. D-Mannose 6-phosphate <=> D-Fructose 6-phosphate (R00772, EC 5.3.1.8). Catalysed by mannose-1-phosphate guanylyltransferase / mannose-6-phosphate isomerase: BZG35_03810, BZG35_12295.
- D-Mannose 6-phosphate <=> D-Mannose 1-phosphate (R01818, EC 5.4.2.8). Catalysed by phosphomannomutase / phosphoglucomutase: BZG35_00390.
- D-Mannose 1-phosphate <=> GDP-mannose. GTP + D-Mannose 1-phosphate <=> Diphosphate + GDP-mannose (R00885, EC 2.7.7.13). Catalysed by mannose-1-phosphate guanylyltransferase / mannose-6-phosphate isomerase: BZG35_03810, BZG35_12295.
- Glycine <=> 5-Aminolevulinate. Succinyl-CoA + Glycine <=> 5-Aminolevulinate + CoA + CO2 (R00830, EC 2.3.1.37). Catalysed by 5-aminolevulinate synthase: BZG35_09420, BZG35_15600.
- Anthraniloyl-CoA <=> 2-Methylquinolin-4-ol. Anthraniloyl-CoA + 2 Malonyl-CoA <=> 2-Methylquinolin-4-ol + 3 CO2 + 3 CoA (R12049, EC 2.3.1.-). Catalysed by acyl carrier protein: BZG35_11715.
- Indoleglycerol phosphate <=> Indole. Indoleglycerol phosphate <=> Indole + D-Glyceraldehyde 3-phosphate (R02340, EC 4.2.1.20). Catalysed by tryptophan synthase alpha chain: BZG35_15965; tryptophan synthase beta chain: BZG35_15970.
- L-Methionine <=> S-Adenosyl-L-methionine. Orthophosphate + Diphosphate + S-Adenosyl-L-methionine <=> ATP + L-Methionine + H2O (R00177, EC 2.5.1.6). Catalysed by S-adenosylmethionine synthetase: BZG35_01595.
- L-Tryptophan <=> 7-Chloro-L-tryptophan. L-Tryptophan + FADH2 + Cl- + Oxygen + H+ <=> 7-Chloro-L-tryptophan + FAD + 2 H2O (R09570, EC 1.14.19.9). Catalysed by tryptophan 7-halogenase: BZG35_05160, BZG35_05185, BZG35_05190, BZG35_05195, BZG35_05515, BZG35_07310, BZG35_16770.
- Chorismate <=> Prephenate (R01715, EC 5.4.99.5). Catalysed by chorismate mutase / prephenate dehydratase: BZG35_12755.
- Prephenate <=> Phenylpyruvate. Prephenate <=> Phenylpyruvate + H2O + CO2 (R01373, EC 4.2.1.51). Catalysed by prephenate dehydratase: BZG35_12760; chorismate mutase / prephenate dehydratase: BZG35_12755.
- Phenylpyruvate <=> L-Phenylalanine. L-Phenylalanine + 2-Oxoglutarate <=> Phenylpyruvate + L-Glutamate (R00694, EC 2.6.1.1, 2.6.1.9). Catalysed by aspartate aminotransferase: BZG35_07960; histidinol-phosphate aminotransferase: BZG35_03405.
- L-Arogenate <=> L-Phenylalanine. L-Arogenate <=> L-Phenylalanine + H2O + CO2 (R00691, EC 4.2.1.51). Catalysed by prephenate dehydratase: BZG35_12760; chorismate mutase / prephenate dehydratase: BZG35_12755.
- L-Glutamate + L-Cysteine => gamma-L-Glutamyl-L-cysteine. ATP + L-Glutamate + L-Cysteine <=> ADP + Orthophosphate + gamma-L-Glutamyl-L-cysteine (R00894, EC 6.3.2.2). Catalysed by glutamate---cysteine ligase: BZG35_04230.
- trans,trans-Farnesyl diphosphate <=> di-trans,poly-cis-Undecaprenyl diphosphate. trans,trans-Farnesyl diphosphate + 8 Isopentenyl diphosphate <=> di-trans,poly-cis-Undecaprenyl diphosphate + 8 Diphosphate (R06447, EC 2.5.1.31). Catalysed by undecaprenyl diphosphate synthase: BZG35_11280.
- trans,trans-Farnesyl diphosphate <=> all-trans-Octaprenyl diphosphate. trans,trans-Farnesyl diphosphate + 5 Isopentenyl diphosphate <=> all-trans-Octaprenyl diphosphate + 5 Diphosphate (R09248, EC 2.5.1.90). Catalysed by octaprenyl-diphosphate synthase: BZG35_07955.
- Acyl-carrier protein + Malonyl-CoA <=> Malonyl-[acyl-carrier protein]. Malonyl-CoA + Acyl-carrier protein <=> CoA + Malonyl-[acyl-carrier protein] (R01626, EC 2.3.1.39). Catalysed by [acyl-carrier-protein] S-malonyltransferase: BZG35_11730.
- Acetyl-CoA <=> Malonyl-CoA. ATP + Acetyl-CoA + HCO3- <=> ADP + Orthophosphate + Malonyl-CoA (R00742, EC 6.4.1.2). Catalysed by acetyl-CoA carboxylase, biotin carboxylase subunit: BZG35_08850; acetyl-CoA carboxylase carboxyl transferase subunit alpha: BZG35_07465; acetyl-CoA carboxylase carboxyl transferase subunit beta: BZG35_15960; acetyl-CoA carboxylase biotin carboxyl carrier protein: BZG35_08855.
- Acetate <=> Acetyl-CoA. ATP + Acetate + CoA <=> AMP + Diphosphate + Acetyl-CoA (R00235, EC 6.2.1.1). Catalysed by acetyl-CoA synthetase: BZG35_16245.
- cis-beta-D-Glucosyl-2-hydroxycinnamate <=> cis-2-Hydroxycinnamate. cis-beta-D-Glucosyl-2-hydroxycinnamate + H2O <=> cis-2-Hydroxycinnamate + D-Glucose (R04998, EC 3.2.1.21). Catalysed by beta-glucosidase: BZG35_05205, BZG35_07225, BZG35_07315, BZG35_09825, BZG35_15620.
- Malonyl-CoA <=> Dodecanoyl-[acyl-carrier protein]. Malonyl-CoA + Acetyl-CoA <=> Dodecanoyl-[acyl-carrier protein] (R11671). Catalysed by 3-oxoacyl-[acyl-carrier protein] reductase: BZG35_02445, BZG35_09630, BZG35_11725; enoyl-[acyl-carrier protein] reductase I: BZG35_02920; [acyl-carrier-protein] S-malonyltransferase: BZG35_11730.
- L-Aspartate <=> Oxaloacetate. L-Aspartate + 2-Oxoglutarate <=> Oxaloacetate + L-Glutamate (R00355, EC 2.6.1.1). Catalysed by aspartate aminotransferase: BZG35_07960.
- Pyruvate <=> Phosphoenolpyruvate. ATP + Pyruvate <=> ADP + Phosphoenolpyruvate (R00200, EC 2.7.1.40). Catalysed by pyruvate kinase: BZG35_15415.
- Pyruvate <=> Acetyl-CoA. Pyruvate + CoA + NAD+ <=> Acetyl-CoA + CO2 + NADH + H+ (R00209, EC 1.2.1.104). Catalysed by pyruvate dehydrogenase E1 component subunit alpha: BZG35_09910; pyruvate dehydrogenase E1 component subunit beta: BZG35_09905; dihydrolipoyl dehydrogenase: BZG35_02435, BZG35_09885, BZG35_17475; pyruvate dehydrogenase E2 component (dihydrolipoyllysine-residue acetyltransferase): BZG35_09895.
- 4-Coumarate <=> 4-Hydroxystyrene. 4-Coumarate <=> 4-Hydroxystyrene + CO2 (R02952, EC 4.1.1.102). Catalysed by flavin prenyltransferase: BZG35_13385.
- Sinapyl alcohol <=> Syringyl lignin (R03919, EC 1.11.1.21). Catalysed by catalase-peroxidase: BZG35_03305.
- Dopamine <=> 3,4-Dihydroxyphenylacetaldehyde. Dopamine + H2O + Oxygen <=> 3,4-Dihydroxyphenylacetaldehyde + Ammonia + Hydrogen peroxide (R04300, EC 1.4.3.4). Catalysed by monoamine oxidase: BZG35_01680, BZG35_05530.
- L-Tyrosine <=> 3-(4-Hydroxyphenyl)pyruvate. L-Tyrosine + 2-Oxoglutarate <=> 3-(4-Hydroxyphenyl)pyruvate + L-Glutamate (R00734, EC 2.6.1.1, 2.6.1.9). Catalysed by aspartate aminotransferase: BZG35_07960; histidinol-phosphate aminotransferase: BZG35_03405.
- Coniferyl alcohol <=> Guaiacyl lignin (R02596, EC 1.11.1.21). Catalysed by catalase-peroxidase: BZG35_03305.
- 4-Coumaryl alcohol <=> p-Hydroxyphenyl lignin (R04007, EC 1.11.1.21). Catalysed by catalase-peroxidase: BZG35_03305.
- Geranylgeranyl diphosphate <=> Phytyl diphosphate. Geranylgeranyl diphosphate + 3 H+ + 3 NADPH <=> Phytyl diphosphate + 3 NADP+ (R02063, EC 1.3.1.83). Catalysed by geranylgeranyl diphosphate/geranylgeranyl-bacteriochlorophyllide a reductase: BZG35_15510.
- all-trans-Neurosporene <=> beta-Zeacarotene (R04801, EC 5.5.1.19). Catalysed by lycopene beta-cyclase: BZG35_08065.
- all-trans-Neurosporene <=> Chloroxanthin. all-trans-Neurosporene + H2O <=> Chloroxanthin (R07532, EC 4.2.1.131). Catalysed by carotenoid 1,2-hydratase: BZG35_15475.
- Chloroxanthin <=> 3,4-Dihydrospheroidene. Chloroxanthin + S-Adenosyl-L-methionine <=> 3,4-Dihydrospheroidene + S-Adenosyl-L-homocysteine (R07533, EC 2.1.1.210). Catalysed by demethylspheroidene O-methyltransferase: BZG35_15465.
- Chloroxanthin <=> Demethylspheroidene (R07534, EC 1.3.99.27). Catalysed by 1-hydroxycarotenoid 3,4-desaturase: BZG35_15470.
- Demethylspheroidene <=> Spheroidene. Demethylspheroidene + S-Adenosyl-L-methionine <=> Spheroidene + S-Adenosyl-L-homocysteine (R07535, EC 2.1.1.210). Catalysed by demethylspheroidene O-methyltransferase: BZG35_15465.
- Spheroidene <=> Hydroxyspheroidene. Spheroidene + H2O <=> Hydroxyspheroidene (R07536, EC 4.2.1.131). Catalysed by carotenoid 1,2-hydratase: BZG35_15475.
- Spheroidenone <=> Hydroxyspheroidenone. Spheroidenone + H2O <=> Hydroxyspheroidenone (R07539, EC 4.2.1.131). Catalysed by carotenoid 1,2-hydratase: BZG35_15475.
- Dimethylallyl diphosphate <=> tRNA containing 6-isopentenyladenosine. Dimethylallyl diphosphate + tRNA adenine <=> Diphosphate + tRNA containing 6-isopentenyladenosine (R01122, EC 2.5.1.75). Catalysed by tRNA dimethylallyltransferase: BZG35_11220.
- Dimethylallyl diphosphate <=> 1-Hydroxy-2-methyl-2-butenyl 4-diphosphate. Dimethylallyl diphosphate + 2 Oxidized ferredoxin + H2O <=> 1-Hydroxy-2-methyl-2-butenyl 4-diphosphate + 2 Reduced ferredoxin + 2 H+ (R08210, EC 1.17.7.4). Catalysed by 4-hydroxy-3-methylbut-2-en-1-yl diphosphate reductase: BZG35_13535.
- Menaquinone <=> Menaquinol. Menaquinone + H+ + NADH <=> Menaquinol + NAD+ (R02964, EC 1.6.5.2). Catalysed by NAD(P)H dehydrogenase (quinone): BZG35_10895.
- Isochorismate <=> Salicylate. Isochorismate <=> Salicylate + Pyruvate (R06602, EC 4.2.99.21). Catalysed by isochorismate pyruvate lyase: BZG35_11995.
- Phylloquinol <=> Phylloquinone. Phylloquinone + NADH + H+ <=> Phylloquinol + NAD+ (R03816, EC 1.6.5.2). Catalysed by NAD(P)H dehydrogenase (quinone): BZG35_10895.
- 2-Oxoglutarate <=> Succinyl-CoA. 2-Oxoglutarate + CoA + NAD+ <=> Succinyl-CoA + CO2 + NADH + H+ (R08549, EC 1.2.1.105). Catalysed by 2-oxoglutarate dehydrogenase E1 component: BZG35_02710; dihydrolipoyl dehydrogenase: BZG35_02435, BZG35_09885, BZG35_17475; 2-oxoglutarate dehydrogenase E2 component (dihydrolipoamide succinyltransferase): BZG35_02715.
- L-Glutamate <=> 2-Oxoglutarate. 2 L-Glutamate + NADP+ <=> L-Glutamine + 2-Oxoglutarate + NADPH + H+ (R00114, EC 1.4.1.13). Catalysed by glutamate synthase (NADPH) large chain: BZG35_15715; glutamate synthase (NADPH) small chain: BZG35_15710.
- L-Glutamate <=> L-Glutamyl 5-phosphate. ATP + L-Glutamate <=> ADP + L-Glutamyl 5-phosphate (R00239, EC 2.7.2.11). Catalysed by glutamate 5-kinase: BZG35_15865.
- L-Glutamate <=> N-Acetyl-L-glutamate. Acetyl-CoA + L-Glutamate <=> CoA + N-Acetyl-L-glutamate (R00259, EC 2.3.1.1). Catalysed by glutamate N-acetyltransferase / amino-acid N-acetyltransferase: BZG35_00115.
- N-Acetyl-L-glutamate <=> N-Acetyl-L-glutamate 5-phosphate. ATP + N-Acetyl-L-glutamate <=> ADP + N-Acetyl-L-glutamate 5-phosphate (R02649, EC 2.7.2.8). Catalysed by acetylglutamate kinase: BZG35_03805.
- Uroporphyrinogen I <=> Coproporphyrinogen I. Uroporphyrinogen I <=> Coproporphyrinogen I + 4 CO2 (R04972, EC 4.1.1.37). Catalysed by uroporphyrinogen decarboxylase: BZG35_01435.
- Protoporphyrin <=> Magnesium protoporphyrin. ATP + Protoporphyrin + Magnesium cation + H2O <=> ADP + Orthophosphate + Magnesium protoporphyrin + 2 H+ (R03877, EC 6.6.1.1). Catalysed by magnesium chelatase subunit H: BZG35_15550; magnesium chelatase subunit D: BZG35_15485; magnesium chelatase subunit I: BZG35_15490.
- Magnesium protoporphyrin monomethyl ester <=> 13(1)-Hydroxy-magnesium-protoporphyrin IX 13-monomethyl ester. Magnesium protoporphyrin monomethyl ester + NADPH + H+ + Oxygen <=> 13(1)-Hydroxy-magnesium-protoporphyrin IX 13-monomethyl ester + NADP+ + H2O (R06265, EC 1.14.13.81). Catalysed by magnesium-protoporphyrin IX monomethyl ester (oxidative) cyclase: BZG35_15590.
- 13(1)-Hydroxy-magnesium-protoporphyrin IX 13-monomethyl ester <=> 13(1)-Oxo-magnesium-protoporphyrin IX 13-monomethyl ester. 13(1)-Hydroxy-magnesium-protoporphyrin IX 13-monomethyl ester + NADPH + H+ + Oxygen <=> 13(1)-Oxo-magnesium-protoporphyrin IX 13-monomethyl ester + NADP+ + 2 H2O (R06266, EC 1.14.13.81). Catalysed by magnesium-protoporphyrin IX monomethyl ester (oxidative) cyclase: BZG35_15590.
- 13(1)-Oxo-magnesium-protoporphyrin IX 13-monomethyl ester <=> Divinylprotochlorophyllide. 13(1)-Oxo-magnesium-protoporphyrin IX 13-monomethyl ester + NADPH + H+ + Oxygen <=> Divinylprotochlorophyllide + NADP+ + 2 H2O (R06267, EC 1.14.13.81). Catalysed by magnesium-protoporphyrin IX monomethyl ester (oxidative) cyclase: BZG35_15590.
- Heme <=> Heme O. Heme + H2O + trans,trans-Farnesyl diphosphate <=> Heme O + Diphosphate (R07411, EC 2.5.1.141). Catalysed by heme o synthase: BZG35_04130.
- Heme O <=> Heme A. Heme O + H2O + 2 Acceptor <=> Heme A + 2 Reduced acceptor (R07412, EC 1.17.99.9). Catalysed by heme a synthase: BZG35_10330.
- 3-Phospho-D-glycerate <=> 3-Phospho-D-glyceroyl phosphate. ATP + 3-Phospho-D-glycerate <=> ADP + 3-Phospho-D-glyceroyl phosphate (R01512, EC 2.7.2.3). Catalysed by phosphoglycerate kinase: BZG35_13930.
- 3-Phospho-D-glycerate <=> 3-Phosphonooxypyruvate. 3-Phospho-D-glycerate + NAD+ <=> 3-Phosphonooxypyruvate + NADH + H+ (R01513, EC 1.1.1.95). Catalysed by D-3-phosphoglycerate dehydrogenase / 2-oxoglutarate reductase: BZG35_12160, BZG35_13195.
- L-Serine <=> Pyruvate. L-Serine <=> Pyruvate + Ammonia (R00220, EC 4.3.1.19). Catalysed by threonine dehydratase: BZG35_03700, BZG35_15075, BZG35_15155.
- O-Phospho-L-serine <=> 3-Phosphonooxypyruvate. O-Phospho-L-serine + 2-Oxoglutarate <=> 3-Phosphonooxypyruvate + L-Glutamate (R04173, EC 2.6.1.52). Catalysed by phosphoserine aminotransferase: BZG35_13970.
- L-Serine <=> L-Cysteine. L-Serine + Hydrogen sulfide <=> L-Cysteine + H2O (R00891, EC 4.2.1.22). Catalysed by cystathionine beta-synthase: BZG35_12570.
- L-Serine <=> L-Cystathionine. L-Serine + L-Homocysteine <=> L-Cystathionine + H2O (R01290, EC 4.2.1.22). Catalysed by cystathionine beta-synthase: BZG35_12570.
- L-Cystathionine <=> L-Cysteine. L-Cystathionine + H2O <=> L-Cysteine + Ammonia + 2-Oxobutanoate (R01001, EC 4.4.1.1). Catalysed by cystathionine gamma-lyase: BZG35_12555.
- L-Cystathionine <=> L-Homocysteine. L-Cystathionine + H2O <=> L-Homocysteine + Ammonia + Pyruvate (R01286, EC 4.4.1.13). Catalysed by cysteine-S-conjugate beta-lyase: BZG35_10240.
- L-Homocysteine <=> L-Methionine. 5-Methyltetrahydrofolate + L-Homocysteine <=> Tetrahydrofolate + L-Methionine (R00946, EC 2.1.1.13). Catalysed by 5-methyltetrahydrofolate--homocysteine methyltransferase: BZG35_07855, BZG35_07865.
- 2-(2'-Methylthio)ethylmalic acid <=> 3-(2'-Methylthio)ethylmalic acid (R08620, EC 4.2.1.170). Catalysed by 3-isopropylmalate/(R)-2-methylmalate dehydratase large subunit: BZG35_15650.
- 2-Oxo-5-methylthiopentanoic acid <=> Homomethionine. 2-Oxo-5-methylthiopentanoic acid + L-Amino acid <=> Homomethionine + 2-Oxo acid (R08622, EC 2.6.1.-). Catalysed by branched-chain amino acid aminotransferase: BZG35_05905.
- L-Homocysteine <=> L-Methionine. 5-Methyltetrahydropteroyltri-L-glutamate + L-Homocysteine <=> Tetrahydropteroyltri-L-glutamate + L-Methionine (R04405, EC 2.1.1.14). Catalysed by 5-methyltetrahydropteroyltriglutamate--homocysteine methyltransferase: BZG35_06945.
- D-Glycerate <=> 2-Phospho-D-glycerate. D-Glycerate + ATP <=> 2-Phospho-D-glycerate + ADP (R08572, EC 2.7.1.165). Catalysed by glycerate 2-kinase: BZG35_13190.
- 2-Phospho-D-glycerate <=> Phosphoenolpyruvate. 2-Phospho-D-glycerate <=> Phosphoenolpyruvate + H2O (R00658, EC 4.2.1.11). Catalysed by enolase 1/2/3: BZG35_11430.
- 2-Phospho-D-glycerate <=> 3-Phospho-D-glycerate (R01518, EC 5.4.2.11). Catalysed by 2,3-bisphosphoglycerate-dependent phosphoglycerate mutase: gpmA (BZG35_00380).
- Ammonia <=> L-Glutamine. L-Glutamine + H2O <=> L-Glutamate + Ammonia (R00256, EC 3.5.1.2, 6.3.5.5). Catalysed by carbamoyl-phosphate synthase large subunit: BZG35_14895; carbamoyl-phosphate synthase small subunit: BZG35_14865; phosphoribosylformylglycinamidine synthase subunit PurQ / glutaminase: BZG35_13845.
- L-Proline <=> (S)-1-Pyrroline-5-carboxylate. L-Proline + NAD+ <=> (S)-1-Pyrroline-5-carboxylate + NADH + H+ (R01248, EC 1.5.1.2). Catalysed by pyrroline-5-carboxylate reductase: BZG35_05885.
- L-Proline <=> (S)-1-Pyrroline-5-carboxylate. L-Proline + NADP+ <=> (S)-1-Pyrroline-5-carboxylate + NADPH + H+ (R01251, EC 1.5.1.2). Catalysed by pyrroline-5-carboxylate reductase: BZG35_05885.
- L-Proline <=> (S)-1-Pyrroline-5-carboxylate. L-Proline + Quinone <=> (S)-1-Pyrroline-5-carboxylate + Hydroquinone (R01253, EC 1.5.5.2). Catalysed by RHH-type transcriptional regulator, proline utilization regulon repressor / proline dehydrogenase / delta 1-pyrroline-5-carboxylate dehydrogenase: BZG35_16050.
- ATP + Glycerol <=> ADP + sn-Glycerol 3-phosphate (R00847, EC 2.7.1.30). Catalysed by glycerol kinase: BZG35_03695.
- Phosphatidate <=> CDP-diacylglycerol. CTP + Phosphatidate <=> Diphosphate + CDP-diacylglycerol (R01799, EC 2.7.7.41). Catalysed by phosphatidate cytidylyltransferase: BZG35_11275.
- Phosphatidate <=> 1-Acyl-sn-glycerol 3-phosphate. Phosphatidate + CoA <=> 1-Acyl-sn-glycerol 3-phosphate + Acyl-CoA (R02241, EC 2.3.1.51). Catalysed by 1-acyl-sn-glycerol-3-phosphate acyltransferase: BZG35_03740.
- Phosphatidylcholine <=> 1,2-Diacyl-sn-glycerol. Phosphatidylcholine + H2O <=> 1,2-Diacyl-sn-glycerol + Choline phosphate (R01312, EC 3.1.4.3). Catalysed by phospholipase C: BZG35_06345.
- Phosphatidylethanolamine <=> 1,2-Diacyl-sn-glycerol. Phosphatidylethanolamine + H2O <=> 1,2-Diacyl-sn-glycerol + Ethanolamine phosphate (R02052, EC 3.1.4.3). Catalysed by phospholipase C: BZG35_06345.
- ADP <=> ATP. ATP + NDP <=> ADP + Nucleoside triphosphate (R00331, EC 2.7.4.6). Catalysed by nucleoside-diphosphate kinase: BZG35_08775.
- L-Glutamate 5-semialdehyde <=> L-Glutamyl 5-phosphate. L-Glutamate 5-semialdehyde + Orthophosphate + NADP+ <=> L-Glutamyl 5-phosphate + NADPH + H+ (R03313, EC 1.2.1.41). Catalysed by glutamate-5-semialdehyde dehydrogenase: BZG35_15870.
- N-Acetyl-L-glutamate 5-semialdehyde <=> N-Acetyl-L-glutamate 5-phosphate. N-Acetyl-L-glutamate 5-semialdehyde + Orthophosphate + NADP+ <=> N-Acetyl-L-glutamate 5-phosphate + NADPH + H+ (R03443, EC 1.2.1.38). Catalysed by N-acetyl-gamma-glutamyl-phosphate reductase: BZG35_10310.
- L-Ornithine <=> Putrescine. L-Ornithine <=> Putrescine + CO2 (R00670, EC 4.1.1.17). Catalysed by ornithine decarboxylase: BZG35_16080.
- sn-Glycerol 3-phosphate <=> Glycerone phosphate. sn-Glycerol 3-phosphate + NAD+ <=> Glycerone phosphate + NADH + H+ (R00842, EC 1.1.1.94). Catalysed by glycerol-3-phosphate dehydrogenase (NAD(P)+): BZG35_01645.
- sn-Glycerol 3-phosphate <=> Glycerone phosphate. sn-Glycerol 3-phosphate + NADP+ <=> Glycerone phosphate + NADPH + H+ (R00844, EC 1.1.1.94). Catalysed by glycerol-3-phosphate dehydrogenase (NAD(P)+): BZG35_01645.
- sn-Glycerol 3-phosphate <=> 1-Acyl-sn-glycerol 3-phosphate. Acyl phosphate + sn-Glycerol 3-phosphate <=> 1-Acyl-sn-glycerol 3-phosphate + Orthophosphate (R12241, EC 2.3.1.275). Catalysed by acyl phosphate:glycerol-3-phosphate acyltransferase: BZG35_09170.
- D-Ribulose 5-phosphate <=> D-Xylulose 5-phosphate (R01529, EC 5.1.3.1). Catalysed by ribulose-phosphate 3-epimerase: BZG35_00435.
- 3-Methoxy-4-hydroxy-5-polyprenylbenzoate <=> 2-Polyprenyl-6-methoxyphenol. 3-Methoxy-4-hydroxy-5-polyprenylbenzoate <=> 2-Polyprenyl-6-methoxyphenol + CO2 (R08772, EC 4.1.1.130). Catalysed by 4-hydroxy-3-methoxy-5-polyprenylbenzoate decarboxylase: BZG35_09115.
- 2-Polyprenyl-6-methoxyphenol <=> 2-Polyprenyl-6-methoxy-1,4-benzoquinone. 2-Polyprenyl-6-methoxyphenol + Oxygen <=> 2-Polyprenyl-6-methoxy-1,4-benzoquinone + H2O (R08773, EC 1.14.13.-). Catalysed by 2-octaprenyl-6-methoxyphenol hydroxylase: BZG35_01555.
- 2-Polyprenyl-6-methoxy-1,4-benzoquinone <=> 2-Polyprenyl-3-methyl-6-methoxy-1,4-benzoquinone. 2-Polyprenyl-6-methoxy-1,4-benzoquinone + S-Adenosyl-L-methionine <=> 2-Polyprenyl-3-methyl-6-methoxy-1,4-benzoquinone + S-Adenosyl-L-homocysteine (R08774). Catalysed by demethylmenaquinone methyltransferase / 2-methoxy-6-polyprenyl-1,4-benzoquinol methylase: BZG35_03605.
